Metabolic pathways - Klebsiella pneumoniae subsp. pneumoniae KPNIH29 (part 6 of 11)
KEGG pathway kpv01100
Organism: Klebsiella pneumoniae subsp. pneumoniae KPNIH29 (Prokaryotes > Bacteria > Enterobacteria > Klebsiella)
Projected from a reference pathway through KEGG orthologs, so not all of it need apply to this organism.
Only part of this genome's gene assignments is listed here.

GDP-Man biosynthesis, Fru-6P => GDP-Man (module M01000, complete in this genome):
Step 2: D-Mannose 6-phosphate <=> D-Mannose 1-phosphate (R01818, EC 5.4.2.8). Catalysed by phosphomannomutase: KPNIH29_17775.
Step 3: D-Mannose 1-phosphate <=> GDP-mannose. GTP + D-Mannose 1-phosphate <=> Diphosphate + GDP-mannose (R00885, EC 2.7.7.13). Catalysed by mannose-1-phosphate guanylyltransferase: cpsB (KPNIH29_17780).

Cysteine biosynthesis, serine => cysteine (module M00021, complete in this genome):
Step 1: L-Serine <=> O-Acetyl-L-serine. L-Serine + Acetyl-CoA <=> O-Acetyl-L-serine + CoA (R00586, EC 2.3.1.30). Catalysed by serine O-acetyltransferase: cysE (KPNIH29_25305).
Step 2: O-Acetyl-L-serine + Hydrogen sulfide <=> L-Cysteine. O-Acetyl-L-serine + Hydrogen sulfide <=> L-Cysteine + Acetate (R00897, EC 2.5.1.47). Catalysed by cysteine synthase: KPNIH29_19155.

C10-C20 isoprenoid biosynthesis, bacteria (module M00364, complete in this genome):
Step 1: Dimethylallyl diphosphate + Isopentenyl diphosphate <=> Geranyl diphosphate. Dimethylallyl diphosphate + Isopentenyl diphosphate <=> Diphosphate + Geranyl diphosphate (R01658, EC 2.5.1.1). Catalysed by farnesyl diphosphate synthase: KPNIH29_05785.
Step 2: Geranyl diphosphate + Isopentenyl diphosphate <=> trans,trans-Farnesyl diphosphate. Geranyl diphosphate + Isopentenyl diphosphate <=> Diphosphate + trans,trans-Farnesyl diphosphate (R02003, EC 2.5.1.10). Catalysed by farnesyl diphosphate synthase: KPNIH29_05785.
Step 3: trans,trans-Farnesyl diphosphate + Isopentenyl diphosphate <=> Geranylgeranyl diphosphate. Reaction R02061.

Glutathione biosynthesis, glutamate => glutathione (module M00118, complete in this genome):
Step 1: L-Glutamate <=> gamma-L-Glutamyl-L-cysteine. ATP + L-Glutamate + L-Cysteine <=> ADP + Orthophosphate + gamma-L-Glutamyl-L-cysteine (R00894, EC 6.3.2.2). Catalysed by glutamate---cysteine ligase: KPNIH29_20555; glutamate---cysteine ligase / carboxylate-amine ligase: KPNIH29_07140.
Step 2: gamma-L-Glutamyl-L-cysteine <=> Glutathione. ATP + gamma-L-Glutamyl-L-cysteine + Glycine <=> ADP + Orthophosphate + Glutathione (R00497, EC 6.3.2.3). Catalysed by glutathione synthase: KPNIH29_22400.

Phosphate acetyltransferase-acetate kinase pathway, acetyl-CoA => acetate (module M00579, complete in this genome):
Step 1: Acetyl-CoA <=> Acetyl phosphate. Acetyl-CoA + Orthophosphate <=> CoA + Acetyl phosphate (R00230, EC 2.3.1.8). Catalysed by phosphate acetyltransferase: KPNIH29_18745.
Step 2: Acetyl phosphate <=> Acetate. ATP + Acetate <=> ADP + Acetyl phosphate (R00315, EC 2.7.2.1). Catalysed by acetate kinase: KPNIH29_18740.

Glycogen degradation, glycogen => glucose-6P (module M00855, complete in this genome):
Step 1: Starch <=> D-Glucose 1-phosphate. Starch + Orthophosphate <=> Amylose + D-Glucose 1-phosphate (R02111, EC 2.4.1.1). Catalysed by glycogen phosphorylase: KPNIH29_24455, KPNIH29_24495; 4-alpha-glucanotransferase: malQ (KPNIH29_24450); pullulanase: KPNIH29_04665; glycogen debranching enzyme: KPNIH29_24510.
Step 2: D-Glucose 1-phosphate <=> D-Glucose 6-phosphate (R08639, EC 5.4.2.2). Catalysed by phosphoglucomutase: KPNIH29_07915.

Proline degradation, proline => glutamate (module M00970, complete in this genome):
Step 1: L-Proline <=> (S)-1-Pyrroline-5-carboxylate. L-Proline + Quinone <=> (S)-1-Pyrroline-5-carboxylate + Hydroquinone (R01253, EC 1.5.5.2). Catalysed by RHH-type transcriptional regulator, proline utilization regulon repressor / proline dehydrogenase / delta 1-pyrroline-5-carboxylate dehydrogenase: putA (KPNIH29_09590).
Step 2: (S)-1-Pyrroline-5-carboxylate <=> L-Glutamate 5-semialdehyde. L-Glutamate 5-semialdehyde <=> (S)-1-Pyrroline-5-carboxylate + H2O (R03314). Non-enzymatic.
Step 3: L-Glutamate 5-semialdehyde <=> L-Glutamate. L-Glutamate 5-semialdehyde + NADP+ + H2O <=> L-Glutamate + NADPH + H+ (R13148, EC 1.2.1.88). Catalysed by RHH-type transcriptional regulator, proline utilization regulon repressor / proline dehydrogenase / delta 1-pyrroline-5-carboxylate dehydrogenase: putA.

UDP-ManNAcA biosynthesis, UDP-GlcNAc => UDP-ManNAcA (module M01014, complete in this genome):
Step 1: UDP-N-acetyl-alpha-D-glucosamine <=> UDP-N-acetyl-D-mannosamine (R00420, EC 5.1.3.14). Catalysed by UDP-N-acetylglucosamine 2-epimerase (non-hydrolysing): KPNIH29_00685.
Step 2: UDP-N-acetyl-D-mannosamine <=> UDP-N-acetyl-D-mannosaminouronate. UDP-N-acetyl-D-mannosamine + 2 NAD+ + H2O <=> UDP-N-acetyl-D-mannosaminouronate + 2 NADH + 2 H+ (R03317, EC 1.1.1.336). Catalysed by UDP-N-acetyl-D-mannosaminuronic acid dehydrogenase: wecC (KPNIH29_00690).

Cobalamin biosynthesis, anaerobic, uroporphyrinogen III => sirohydrochlorin => cobyrinate a,c-diamide (module M00924, partly present):
Step 1: Uroporphyrinogen III <=> Precorrin 2. Reaction R03194 (KPNIH29_21040, cysG, KPNIH29_00770), as in step 6 of module M00846.
Step 2: Precorrin 2 <=> Sirohydrochlorin. Reaction R03947 (KPNIH29_21040, cysG), as in step 7 of module M00846.
Step 3: Sirohydrochlorin <=> Cobalt-sirohydrochlorin. Sirohydrochlorin + Cobalt ion <=> Cobalt-sirohydrochlorin + 2 H+ (R05807, EC 4.99.1.3). Catalysed by sirohydrochlorin cobaltochelatase: KPNIH29_21375.
Step 4: Cobalt-sirohydrochlorin <=> Cobalt-factor III. Cobalt-sirohydrochlorin + S-Adenosyl-L-methionine <=> Cobalt-factor III + S-Adenosyl-L-homocysteine (R05808, EC 2.1.1.151). Catalysed by precorrin-2/cobalt-factor-2 C20-methyltransferase: KPNIH29_21370.
Step 5: Cobalt-factor III <=> Cobalt-precorrin 4. S-Adenosyl-L-methionine + Cobalt-factor III + Reduced acceptor <=> S-Adenosyl-L-homocysteine + Cobalt-precorrin 4 + Acceptor (R11580, EC 2.1.1.272). Catalysed by precorrin-3B C17-methyltransferase / cobalt-factor III methyltransferase: cbiH (KPNIH29_21385).
Step 6: Cobalt-precorrin 4 <=> Cobalt-precorrin 5A. Cobalt-precorrin 4 + S-Adenosyl-L-methionine <=> Cobalt-precorrin 5A + S-Adenosyl-L-homocysteine (R05810, EC 2.1.1.271). Catalysed by precorrin-4/cobalt-precorrin-4 C11-methyltransferase: cbiF (KPNIH29_21395).
Step 7: Cobalt-precorrin 5A <=> Cobalt-precorrin 5B. Cobalt-precorrin 5A + H2O <=> Cobalt-precorrin 5B + Acetaldehyde (R07772, EC 3.7.1.12). Catalysed by cobalt-precorrin 5A hydrolase: KPNIH29_21390.
Step 8: Cobalt-precorrin 5B <=> Cobalt-precorrin 6. Cobalt-precorrin 5B + S-Adenosyl-L-methionine <=> Cobalt-precorrin 6 + S-Adenosyl-L-homocysteine (R07773, EC 2.1.1.195). Catalysed by cobalt-precorrin-5B (C1)-methyltransferase: cbiD (KPNIH29_21410).
Step 9: Cobalt-precorrin 6 <=> Cobalt-dihydro-precorrin 6. Cobalt-precorrin 6 + NADH + H+ <=> Cobalt-dihydro-precorrin 6 + NAD+ (R05812, EC 1.3.1.106). Catalysed by precorrin-6A/cobalt-precorrin-6A reductase: KPNIH29_21380.
Step 10: Cobalt-dihydro-precorrin 6 <=> Cobalt-precorrin 7. Cobalt-dihydro-precorrin 6 + S-Adenosyl-L-methionine <=> Cobalt-precorrin 7 + S-Adenosyl-L-homocysteine + CO2 (R07774, EC 2.1.1.196). Catalysed by cobalt-precorrin-6B (C15)-methyltransferase: KPNIH29_21400.
Step 11: Cobalt-precorrin 7 <=> Cobalt-precorrin 8. Cobalt-precorrin 7 + S-Adenosyl-L-methionine <=> Cobalt-precorrin 8 + S-Adenosyl-L-homocysteine (R07775, EC 2.1.1.289). Catalysed by cobalt-precorrin-7 (C5)-methyltransferase: KPNIH29_21405.
Step 12: Cobalt-precorrin 8 <=> Cobyrinate (R05814, EC 5.4.99.60). Catalysed by precorrin-8X/cobalt-precorrin-8 methylmutase: cbiC (KPNIH29_21415).
Step 13: Cobyrinate <=> Cob(II)yrinate a,c diamide. Cobyrinate + 2 L-Glutamine + 2 ATP + 2 H2O <=> Cob(II)yrinate a,c diamide + 2 L-Glutamate + 2 ADP + 2 Orthophosphate (R05815, EC 6.3.5.11). Catalysed by cobyrinic acid a,c-diamide synthase: KPNIH29_21425.

Reductive citrate cycle (Arnon-Buchanan cycle) (module M00173, partly present):
Step 1: Acetyl-CoA <=> Pyruvate. Reaction R01196 (KPNIH29_11655, KPNIH29_17520), as in the alternative to steps 1-3 of module M00307. Alternatively: Reaction R10866 (KPNIH29_11655, KPNIH29_17520), as in the alternative to steps 1-3 of module M00307.
Step 2: Pyruvate <=> Phosphoenolpyruvate. ATP + Pyruvate + H2O <=> AMP + Phosphoenolpyruvate + Orthophosphate (R00199, EC 2.7.9.2). Catalysed by pyruvate, water dikinase: KPNIH29_15740.
Step 3: Phosphoenolpyruvate <=> Oxaloacetate. Orthophosphate + Oxaloacetate <=> H2O + Phosphoenolpyruvate + CO2 (R00345, EC 4.1.1.31). Catalysed by phosphoenolpyruvate carboxylase: KPNIH29_00475.
Step 4: Oxaloacetate <=> (S)-Malate. Reaction R00342 (KPNIH29_23725), as in step 10 of module M00009.
Step 5: (S)-Malate <=> Fumarate. Reaction R01082 (KPNIH29_15575, KPNIH29_12020, KPNIH29_12440, fumC), as in step 9 of module M00009.
Step 6: Fumarate <=> Succinate. Reaction R02164 (sdhA, sdhB, sdhC, sdhD, KPNIH29_02150, KPNIH29_02145, KPNIH29_02140, KPNIH29_02135), as in step 8 of module M00009. Alternatively: Succinate + NAD+ <=> Fumarate + NADH + H+ (R00402, EC 1.3.1.6). Catalysed by fumarate reductase (NADH): KPNIH29_12455.
Step 7: Succinate <=> Succinyl-CoA. Reaction R00405 (KPNIH29_08050, sucC), as in step 7 of module M00009.
Step 8: Succinyl-CoA <=> 2-Oxoglutarate. Reaction R01197.
Step 9: 2-Oxoglutarate <=> Isocitrate. Reaction R00267 (KPNIH29_10120), as in step 3 of module M00009.
Step 10: Isocitrate <=> cis-Aconitate. Reaction R01900 (KPNIH29_11095, KPNIH29_04465), as in step 2 of module M00009.
Step 11: cis-Aconitate <=> Citrate. Reaction R01325 (KPNIH29_11095, KPNIH29_04465), as in step 2 of module M00009.
Step 12: Citrate <=> (3S)-Citryl-CoA. Reaction R01322.
Step 13: (3S)-Citryl-CoA <=> Oxaloacetate + Acetyl-CoA. Reaction R00354.

Reductive pentose phosphate cycle (Calvin cycle) (module M00165, partly present):
Step 1: CO2 + D-Ribulose 1,5-bisphosphate <=> 3-Phospho-D-glycerate. Reaction R00024.
Step 2: 3-Phospho-D-glycerate <=> 3-Phospho-D-glyceroyl phosphate. Reaction R01512 (KPNIH29_22260), as in step 7 of module M00001.
Step 3: 3-Phospho-D-glyceroyl phosphate <=> D-Glyceraldehyde 3-phosphate. Reaction R01061 (KPNIH29_10690, KPNIH29_11950, KPNIH29_13335), as in step 6 of module M00001.
Step 4: D-Glyceraldehyde 3-phosphate <=> Glycerone phosphate. Reaction R01015 (KPNIH29_25600), as in step 5 of module M00001.
Step 5: D-Glyceraldehyde 3-phosphate + Glycerone phosphate <=> D-Fructose 1,6-bisphosphate. Reaction R01068 (KPNIH29_05655, KPNIH29_22255, KPNIH29_18010), as in step 4 of module M00001.
Step 6: D-Fructose 1,6-bisphosphate <=> D-Fructose 6-phosphate. Reaction R00762 (KPNIH29_25580, KPNIH29_02525), as in step 8 of module M00003.
Step 7: D-Fructose 6-phosphate + D-Glyceraldehyde 3-phosphate <=> D-Erythrose 4-phosphate + D-Xylulose 5-phosphate. Reaction R01067 (KPNIH29_07300, KPNIH29_07305, KPNIH29_08515, KPNIH29_08520, KPNIH29_10030, KPNIH29_19360, KPNIH29_22270), as in step 8 of module M00004.
Step 8: D-Erythrose 4-phosphate + Glycerone phosphate <=> Sedoheptulose 1,7-bisphosphate. Sedoheptulose 1,7-bisphosphate <=> Glycerone phosphate + D-Erythrose 4-phosphate (R01829, EC 4.1.2.13). Catalysed by fructose-bisphosphate aldolase, class II: KPNIH29_05655, KPNIH29_22255; fructose-bisphosphate aldolase, class I: KPNIH29_18010.
Step 9: From the product of step 7: D-Erythrose 4-phosphate + D-Fructose 6-phosphate <=> Sedoheptulose 7-phosphate + D-Glyceraldehyde 3-phosphate. Reaction R08575 (KPNIH29_03890, KPNIH29_10025, KPNIH29_19355), as in step 7 of module M00004.
Step 10: From the product of step 8: Sedoheptulose 1,7-bisphosphate <=> Sedoheptulose 7-phosphate. Reaction R01845.
Step 11: Sedoheptulose 7-phosphate + D-Glyceraldehyde 3-phosphate <=> D-Ribose 5-phosphate + D-Xylulose 5-phosphate. Reaction R01641 (KPNIH29_07300, KPNIH29_07305, KPNIH29_08515, KPNIH29_08520, KPNIH29_10030, KPNIH29_19360, KPNIH29_22270), as in step 6 of module M00004.
Step 12: D-Ribose 5-phosphate <=> D-Ribulose 5-phosphate. Reaction R01056 (KPNIH29_22225, KPNIH29_10020), as in step 5 of module M00004.
Step 13: From the product of step 11: D-Xylulose 5-phosphate <=> D-Ribulose 5-phosphate. Reaction R01529 (KPNIH29_24305), as in step 4 of module M00004.
Step 14: D-Ribulose 5-phosphate <=> D-Ribulose 1,5-bisphosphate. ATP + D-Ribulose 5-phosphate <=> ADP + D-Ribulose 1,5-bisphosphate (R01523, EC 2.7.1.19). Catalysed by phosphoribulokinase: KPNIH29_24220.

Ubiquinone biosynthesis, O2-independent, prokaryotes, chorismate (+ polyprenyl-PP) => ubiquinol (module M00989, partly present):
Step 1: Chorismate <=> 4-Hydroxybenzoate. Reaction R01302 (ubiC), as in step 1 of module M00117.
Step 2: 4-Hydroxybenzoate + all-trans-Polyprenyl diphosphate <=> 4-Hydroxy-3-polyprenylbenzoate. Reaction R05000 (ubiA), as in step 2 of module M00117.
Step 3: 4-Hydroxy-3-polyprenylbenzoate <=> 2-Polyprenylphenol. Reaction R04985 (KPNIH29_00960, KPNIH29_18820, KPNIH29_20955), as in step 3 of module M00117.
Step 4: 2-Polyprenylphenol <=> 2-Polyprenyl-6-hydroxyphenol. 2-Polyprenylphenol + Prephenate + Acceptor <=> 2-Polyprenyl-6-hydroxyphenol + Phenylpyruvate + CO2 + Reduced acceptor (R13439, EC 1.97.1.15). Catalysed by 2-(all-trans-polyprenyl)phenol 6-hydroxylase (prephenate) UbiU: KPNIH29_23365; 2-(all-trans-polyprenyl)phenol 6-hydroxylase (prephenate) UbiV: KPNIH29_23370.
Step 5: 2-Polyprenyl-6-hydroxyphenol <=> 2-Polyprenyl-6-methoxyphenol. Reaction R08769 (KPNIH29_18500), as in step 5 of module M00117.
Step 6: 2-Polyprenyl-6-methoxyphenol <=> 2-Methoxy-6-all-trans-polyprenyl-1,4-benzoquinol. 2-Polyprenyl-6-methoxyphenol + Prephenate + Acceptor <=> 2-Methoxy-6-all-trans-polyprenyl-1,4-benzoquinol + Phenylpyruvate + CO2 + Reduced acceptor (R13440, EC 1.97.1.15). Catalysed by 2-(all-trans-polyprenyl)phenol 6-hydroxylase (prephenate) UbiU: KPNIH29_23365; 2-(all-trans-polyprenyl)phenol 6-hydroxylase (prephenate) UbiV: KPNIH29_23370.
Step 7: 2-Methoxy-6-all-trans-polyprenyl-1,4-benzoquinol <=> 5-Methoxy-2-methyl-3-(all-trans-polyprenyl)benzene-1,4-diol. Reaction R09737 (ubiE), as in step 7 of module M00117.
Step 8: 5-Methoxy-2-methyl-3-(all-trans-polyprenyl)benzene-1,4-diol <=> 3-Demethylubiquinol. 5-Methoxy-2-methyl-3-(all-trans-polyprenyl)benzene-1,4-diol + Prephenate + Acceptor <=> 3-Demethylubiquinol + Phenylpyruvate + CO2 + Reduced acceptor (R13441, EC 1.97.1.15). Catalysed by 2-(all-trans-polyprenyl)phenol 6-hydroxylase (prephenate) UbiU: KPNIH29_23365; 2-(all-trans-polyprenyl)phenol 6-hydroxylase (prephenate) UbiV: KPNIH29_23370.
Step 9: 3-Demethylubiquinol <=> Ubiquinol. Reaction R12657 (KPNIH29_18500), as in step 9 of module M00117.

Cobalamin biosynthesis, aerobic, uroporphyrinogen III => precorrin 2 => cobyrinate a,c-diamide (module M00925, partly present):
Step 1: Uroporphyrinogen III <=> Precorrin 2. Reaction R03194 (KPNIH29_21040, cysG, KPNIH29_00770), as in step 6 of module M00846.
Step 2: Precorrin 2 <=> Precorrin 3A. S-Adenosyl-L-methionine + Precorrin 2 <=> S-Adenosyl-L-homocysteine + Precorrin 3A + H+ (R03948, EC 2.1.1.130). Catalysed by precorrin-2/cobalt-factor-2 C20-methyltransferase: KPNIH29_21370.
Step 3: Precorrin 3A <=> Precorrin 3B. Reaction R05217.
Step 4: Precorrin 3B <=> Precorrin 4. S-Adenosyl-L-methionine + Precorrin 3B <=> S-Adenosyl-L-homocysteine + Precorrin 4 (R05180, EC 2.1.1.131). Catalysed by precorrin-3B C17-methyltransferase / cobalt-factor III methyltransferase: cbiH.
Step 5: Precorrin 4 <=> Precorrin 5. S-Adenosyl-L-methionine + Precorrin 4 <=> S-Adenosyl-L-homocysteine + Precorrin 5 (R05181, EC 2.1.1.133). Catalysed by precorrin-4/cobalt-precorrin-4 C11-methyltransferase: cbiF.
Step 6: Precorrin 5 <=> Precorrin 6X. Reaction R05219.
Step 7: Precorrin 6X <=> Precorrin 6Y. Precorrin 6Y + NADP+ <=> Precorrin 6X + NADPH + H+ (R05150, EC 1.3.1.54). Catalysed by precorrin-6A/cobalt-precorrin-6A reductase: KPNIH29_21380.
Step 8: Precorrin 6Y <=> Precorrin 8X. Reaction R05149.
Step 9: Precorrin 8X <=> Hydrogenobyrinate (R05177, EC 5.4.99.61). Catalysed by precorrin-8X/cobalt-precorrin-8 methylmutase: cbiC.
Step 10: Hydrogenobyrinate <=> Hydrogenobyrinate a,c diamide. Hydrogenobyrinate + 2 L-Glutamine + 2 ATP + 2 H2O <=> Hydrogenobyrinate a,c diamide + 2 Orthophosphate + 2 L-Glutamate + 2 ADP (R05224, EC 6.3.5.9). Catalysed by cobyrinic acid a,c-diamide synthase: KPNIH29_21425.
Step 11: Hydrogenobyrinate a,c diamide <=> Cob(II)yrinate a,c diamide. Reaction R05227.

De novo pyrimidine biosynthesis, glutamine (+ PRPP) => UMP (module M00051, partly present):
Step 1: L-Glutamine <=> Carbamoyl phosphate. 2 ATP + L-Glutamine + HCO3- + H2O <=> 2 ADP + Orthophosphate + L-Glutamate + Carbamoyl phosphate (R00575, EC 6.3.5.5). Catalysed by carbamoyl-phosphate synthase large subunit: carB (KPNIH29_04015); carbamoyl-phosphate synthase small subunit: KPNIH29_04010.
Step 2: Carbamoyl phosphate <=> N-Carbamoyl-L-aspartate. Carbamoyl phosphate + L-Aspartate <=> Orthophosphate + N-Carbamoyl-L-aspartate (R01397, EC 2.1.3.2). Catalysed by aspartate carbamoyltransferase catalytic subunit: KPNIH29_02710.
Step 3: N-Carbamoyl-L-aspartate <=> (S)-Dihydroorotate. (S)-Dihydroorotate + H2O <=> N-Carbamoyl-L-aspartate (R01993, EC 3.5.2.3). Catalysed by dihydroorotase: KPNIH29_02605, KPNIH29_09750.
Step 4: (S)-Dihydroorotate <=> Orotate. (S)-Dihydroorotate + Quinone <=> Orotate + Hydroquinone (R01868, EC 1.3.5.2). Catalysed by dihydroorotate dehydrogenase: KPNIH29_09275.
Step 5: Orotate + 5-Phospho-alpha-D-ribose 1-diphosphate <=> Orotidine 5'-phosphate. Orotidine 5'-phosphate + Diphosphate <=> Orotate + 5-Phospho-alpha-D-ribose 1-diphosphate (R01870, EC 2.4.2.10). Catalysed by orotate phosphoribosyltransferase: pyrE (KPNIH29_25470).
Step 6: Orotidine 5'-phosphate <=> UMP. Orotidine 5'-phosphate <=> UMP + CO2 (R00965, EC 4.1.1.23). Catalysed by orotidine-5'-phosphate decarboxylase: KPNIH29_11120.

Xylene degradation, xylene => methylbenzoate (module M00537, partly present):
Step 1: p-Xylene <=> 4-Methylbenzyl alcohol. Reaction R05288.
Step 2: 4-Methylbenzyl alcohol <=> p-Tolualdehyde. 4-Methylbenzyl alcohol + NAD+ <=> p-Tolualdehyde + NADH + H+ (R05282, EC 1.1.1.90). Catalysed by aryl-alcohol dehydrogenase: KPNIH29_14645.
Step 3: p-Tolualdehyde <=> Toluate. p-Tolualdehyde + NADP+ + H2O <=> Toluate + NADPH + H+ (R05289, EC 1.2.1.28). Catalysed by benzaldehyde dehydrogenase (NAD): KPNIH29_14500.
Step 4: New starting compound: o-Xylene <=> 2-Methylbenzyl alcohol. Reaction R05442.
Step 5: 2-Methylbenzyl alcohol <=> 2-Methylbenzaldehyde. 2-Methylbenzyl alcohol + NAD+ <=> 2-Methylbenzaldehyde + NADH + H+ (R05348, EC 1.1.1.90). Catalysed by aryl-alcohol dehydrogenase: KPNIH29_14645.
Step 6: 2-Methylbenzaldehyde <=> o-Toluate. 2-Methylbenzaldehyde + NADP+ + H2O <=> o-Toluate + NADPH + H+ (R05663, EC 1.2.1.28). Catalysed by benzaldehyde dehydrogenase (NAD): KPNIH29_14500.
Step 7: New starting compound: m-Xylene <=> 3-Methylbenzyl alcohol. Reaction R05443.
Step 8: 3-Methylbenzyl alcohol <=> 3-Methylbenzaldehyde. 3-Methylbenzyl alcohol + NAD+ <=> 3-Methylbenzaldehyde + NADH + H+ (R05347, EC 1.1.1.90). Catalysed by aryl-alcohol dehydrogenase: KPNIH29_14645.
Step 9: 3-Methylbenzaldehyde <=> m-Methylbenzoate. 3-Methylbenzaldehyde + NADP+ + H2O <=> m-Methylbenzoate + NADPH + H+ (R05664, EC 1.2.1.28). Catalysed by benzaldehyde dehydrogenase (NAD): KPNIH29_14500.

Methylcitrate cycle (module M00982, partly present):
Step 1: Oxaloacetate + Propanoyl-CoA <=> 2-Methylcitrate. Reaction R00931.
Step 2: 2-Methylcitrate <=> 2-Methyl-trans-aconitate. Reaction R11263.
Step 3: 2-Methyl-trans-aconitate <=> (Z)-But-2-ene-1,2,3-tricarboxylate. Reaction R11264.
Step 4: (Z)-But-2-ene-1,2,3-tricarboxylate <=> (2S,3R)-3-Hydroxybutane-1,2,3-tricarboxylate. (2S,3R)-3-Hydroxybutane-1,2,3-tricarboxylate <=> (Z)-But-2-ene-1,2,3-tricarboxylate + H2O (R04425, EC 4.2.1.99). Catalysed by aconitate hydratase 2 / 2-methylisocitrate dehydratase: KPNIH29_04465; aconitate hydratase A / 2-methylisocitrate dehydratase: KPNIH29_11095.
Step 5: (2S,3R)-3-Hydroxybutane-1,2,3-tricarboxylate <=> Succinate. (2S,3R)-3-Hydroxybutane-1,2,3-tricarboxylate <=> Pyruvate + Succinate (R00409, EC 4.1.3.30). Catalysed by isocitrate/methylisocitrate lyase: KPNIH29_01265.
Step 6: Succinate <=> Fumarate. Reaction R02164 (sdhA, sdhB, sdhC, sdhD, KPNIH29_02150, KPNIH29_02145, KPNIH29_02140, KPNIH29_02135), as in step 8 of module M00009.
Step 7: Fumarate <=> (S)-Malate. Reaction R01082 (KPNIH29_15575, KPNIH29_12020, KPNIH29_12440, fumC), as in step 9 of module M00009.
Step 8: (S)-Malate <=> Oxaloacetate. Reaction R00342 (KPNIH29_23725), as in step 10 of module M00009. Alternatively: Reaction R00361 (KPNIH29_12485, KPNIH29_18430), as in step 10 of module M00009.

Pyrimidine degradation, uracil => beta-alanine, thymine => 3-aminoisobutanoate (module M00046, partly present):
Step 1: Uracil <=> 5,6-Dihydrouracil. Reaction R00978 or R00977.
Step 2: 5,6-Dihydrouracil <=> 3-Ureidopropionate. 5,6-Dihydrouracil + H2O <=> 3-Ureidopropionate (R02269, EC 3.5.2.2). Catalysed by dihydropyrimidinase: KPNIH29_27420.
Step 3: 3-Ureidopropionate <=> beta-Alanine. 3-Ureidopropionate + H2O <=> beta-Alanine + CO2 + Ammonia (R00905, EC 3.5.1.6). Catalysed by beta-ureidopropionase / N-carbamoyl-L-amino-acid hydrolase: KPNIH29_07170, KPNIH29_27415.
Step 4: New starting compound: Thymine <=> (R)-5,6-Dihydrothymine. Reaction R01415 or R11026.
Step 5: (R)-5,6-Dihydrothymine <=> (R)-3-Ureidoisobutyrate. (R)-5,6-Dihydrothymine + H2O <=> (R)-3-Ureidoisobutyrate (R03055, EC 3.5.2.2). Catalysed by dihydropyrimidinase: KPNIH29_27420.
Step 6: (R)-3-Ureidoisobutyrate <=> (R)-3-Amino-2-methylpropanoate. (R)-3-Ureidoisobutyrate + H2O <=> (R)-3-Amino-2-methylpropanoate + CO2 + Ammonia (R04666, EC 3.5.1.6). Catalysed by beta-ureidopropionase / N-carbamoyl-L-amino-acid hydrolase: KPNIH29_07170, KPNIH29_27415.

Purine degradation, xanthine => urea (module M00546, partly present):
Step 1: Xanthine <=> Urate. Reaction R02103 or R02107.
Step 2: Urate <=> 5-Hydroxyisourate. Urate + NADH + H+ + Oxygen <=> 5-Hydroxyisourate + NAD+ + H2O (R09514, EC 1.14.13.113). Catalysed by FAD-dependent urate hydroxylase: KPNIH29_13085.
Step 3: 5-Hydroxyisourate <=> 5-Hydroxy-2-oxo-4-ureido-2,5-dihydro-1H-imidazole-5-carboxylate. 5-Hydroxyisourate + H2O <=> 5-Hydroxy-2-oxo-4-ureido-2,5-dihydro-1H-imidazole-5-carboxylate (R06601, EC 3.5.2.17). Catalysed by 5-hydroxyisourate hydrolase: KPNIH29_06675, KPNIH29_13100.
Step 4: 5-Hydroxy-2-oxo-4-ureido-2,5-dihydro-1H-imidazole-5-carboxylate <=> (S)-Allantoin. 5-Hydroxy-2-oxo-4-ureido-2,5-dihydro-1H-imidazole-5-carboxylate <=> (S)-Allantoin + CO2 (R06604, EC 4.1.1.97). Catalysed by 2-oxo-4-hydroxy-4-carboxy-5-ureidoimidazoline decarboxylase: KPNIH29_13095.
Step 5: (S)-Allantoin <=> Allantoate. (S)-Allantoin + H2O <=> Allantoate (R02425, EC 3.5.2.5). Catalysed by allantoinase: KPNIH29_13775.
Step 6: Allantoate <=> Urea. Reaction R02422.

Cysteine biosynthesis, methionine => cysteine (module M00609, partly present):
Step 1: L-Methionine <=> S-Adenosyl-L-methionine. Reaction R00177 (KPNIH29_22375), as in step 1 of module M00034.
Step 2: S-Adenosyl-L-methionine <=> S-Adenosyl-L-homocysteine. Reaction R10404.
Step 3: S-Adenosyl-L-homocysteine <=> S-Ribosyl-L-homocysteine. S-Adenosyl-L-homocysteine + H2O <=> S-Ribosyl-L-homocysteine + Adenine (R00194, EC 3.2.2.9). Catalysed by adenosylhomocysteine nucleosidase: KPNIH29_04740.
Step 4: S-Ribosyl-L-homocysteine <=> L-Homocysteine. S-Ribosyl-L-homocysteine <=> (S)-4,5-Dihydroxypentane-2,3-dione + L-Homocysteine (R01291, EC 4.4.1.21). Catalysed by S-ribosylhomocysteine lyase: KPNIH29_20550.
Step 5: L-Homocysteine <=> L-Cystathionine. Reaction R10305.
Step 6: L-Cystathionine <=> L-Cysteine. L-Cystathionine + H2O <=> L-Cysteine + Ammonia + 2-Oxobutanoate (R01001, EC 4.4.1.1). Catalysed by cystathionine gamma-lyase: KPNIH29_22530.

Adenine ribonucleotide degradation, AMP => Urate (module M00958, partly present):
Step 1: AMP <=> IMP. Reaction R00181.
Step 2: IMP <=> Inosine. IMP + H2O <=> Inosine + Orthophosphate (R01126, EC 3.1.3.5, 3.1.3.-). Catalysed by 5'-nucleotidase: KPNIH29_07840; 5'/3'-nucleotidase: surE (KPNIH29_20995); 5'-nucleotidase / UDP-sugar diphosphatase: ushA (KPNIH29_06245); GMP/IMP 5'-nucleotidase: KPNIH29_24365.
Step 3: From the substrate of step 1: AMP <=> Adenosine. AMP + H2O <=> Adenosine + Orthophosphate (R00183, EC 3.1.3.5). Catalysed by 5'-nucleotidase: KPNIH29_07840; 5'/3'-nucleotidase: surE; 5'-nucleotidase / UDP-sugar diphosphatase: ushA.
Step 4: Adenosine <=> Inosine. Adenosine + H2O <=> Inosine + Ammonia (R01560, EC 3.5.4.4). Catalysed by adenosine deaminase: KPNIH29_14715; purine-nucleoside/S-methyl-5'-thioadenosine phosphorylase / adenosine deaminase: KPNIH29_15490, KPNIH29_19965.
Step 5: Inosine <=> Hypoxanthine. Inosine + Orthophosphate <=> Hypoxanthine + alpha-D-Ribose 1-phosphate (R01863, EC 2.4.2.1). Catalysed by purine-nucleoside phosphorylase: deoD (KPNIH29_03765); purine-nucleoside/S-methyl-5'-thioadenosine phosphorylase / adenosine deaminase: KPNIH29_15490, KPNIH29_19965; purine/pyrimidine-nucleoside phosphorylase: KPNIH29_05585.
Step 6: Hypoxanthine <=> Xanthine. Reaction R01768 or R01769.
Step 7: Xanthine <=> Urate. Reaction R02103 or R02107.

GABA (gamma-Aminobutyrate) shunt (module M00027, partly present):
Step 1: L-Glutamate <=> 4-Aminobutanoate. Reaction R00261.
Step 2: 4-Aminobutanoate <=> Succinate semialdehyde. 4-Aminobutanoate + 2-Oxoglutarate <=> Succinate semialdehyde + L-Glutamate (R01648, EC 2.6.1.19). Catalysed by 4-aminobutyrate aminotransferase: KPNIH29_24660; 4-aminobutyrate aminotransferase / (S)-3-amino-2-methylpropionate transaminase / 5-aminovalerate transaminase: KPNIH29_05150.
Step 3: Succinate semialdehyde <=> Succinate. Succinate semialdehyde + NAD+ + H2O <=> Succinate + NADH + H+ (R00713, EC 1.2.1.16, 1.2.1.24). Catalysed by succinate-semialdehyde dehydrogenase / glutarate-semialdehyde dehydrogenase: KPNIH29_03375, gabD; succinate-semialdehyde dehydrogenase: KPNIH29_12930. Alternatively: Succinate semialdehyde + NADP+ + H2O <=> Succinate + NADPH + H+ (R00714, EC 1.2.1.16, 1.2.1.79). Catalysed by succinate-semialdehyde dehydrogenase / glutarate-semialdehyde dehydrogenase: KPNIH29_03375, gabD; succinate-semialdehyde dehydrogenase: KPNIH29_12930.

C1-unit interconversion, prokaryotes (module M00140, partly present):
Step 1: Tetrahydrofolate <=> 5,10-Methylenetetrahydrofolate. 5,10-Methylenetetrahydrofolate + Glycine + H2O <=> Tetrahydrofolate + L-Serine (R00945, EC 2.1.2.1). Catalysed by glycine hydroxymethyltransferase: KPNIH29_19750.
Step 2: 5,10-Methylenetetrahydrofolate <=> 5,10-Methenyltetrahydrofolate. 5,10-Methylenetetrahydrofolate + NADP+ <=> 5,10-Methenyltetrahydrofolate + NADPH (R01220, EC 1.5.1.5). Catalysed by methylenetetrahydrofolate dehydrogenase (NADP+) / methenyltetrahydrofolate cyclohydrolase: KPNIH29_06365.
Step 3: 5,10-Methenyltetrahydrofolate <=> 10-Formyltetrahydrofolate. 5,10-Methenyltetrahydrofolate + H2O <=> 10-Formyltetrahydrofolate + H+ (R01655, EC 3.5.4.9). Catalysed by methylenetetrahydrofolate dehydrogenase (NADP+) / methenyltetrahydrofolate cyclohydrolase: KPNIH29_06365.
Step 4: 10-Formyltetrahydrofolate <=> Tetrahydrofolate. Reaction R00943.

Isoleucine biosynthesis, pyruvate => 2-oxobutanoate (module M00535, partly present):
Step 1: Pyruvate <=> (R)-2-Methylmalate. Reaction R07399.
Step 2: (R)-2-Methylmalate <=> 2-Methylmaleate. (R)-2-Methylmalate <=> 2-Methylmaleate + H2O (R03896, EC 4.2.1.35). Catalysed by 3-isopropylmalate/(R)-2-methylmalate dehydratase large subunit: KPNIH29_04215; 3-isopropylmalate/(R)-2-methylmalate dehydratase small subunit: leuD.
Step 3: 2-Methylmaleate <=> D-erythro-3-Methylmalate. 2-Methylmaleate + H2O <=> D-erythro-3-Methylmalate (R03898, EC 4.2.1.35). Catalysed by 3-isopropylmalate/(R)-2-methylmalate dehydratase large subunit: KPNIH29_04215; 3-isopropylmalate/(R)-2-methylmalate dehydratase small subunit: leuD.
Step 4: D-erythro-3-Methylmalate <=> 2-Oxobutanoate. 2-Oxobutanoate + CO2 + NADH + H+ <=> D-erythro-3-Methylmalate + NAD+ (R00994, EC 1.1.1.85). Catalysed by 3-isopropylmalate dehydrogenase: KPNIH29_04220.

Guanine ribonucleotide degradation, GMP => Urate (module M00959, partly present):
Step 1: GMP <=> Guanosine. GMP + H2O <=> Guanosine + Orthophosphate (R01227, EC 3.1.3.5, 3.1.3.-). Catalysed by 5'-nucleotidase: KPNIH29_07840; 5'/3'-nucleotidase: surE; 5'-nucleotidase / UDP-sugar diphosphatase: ushA; GMP/IMP 5'-nucleotidase: KPNIH29_24365.
Step 2: Guanosine <=> Guanine. Guanosine + Orthophosphate <=> Guanine + alpha-D-Ribose 1-phosphate (R02147, EC 2.4.2.1). Catalysed by purine-nucleoside phosphorylase: deoD; purine-nucleoside/S-methyl-5'-thioadenosine phosphorylase / adenosine deaminase: KPNIH29_15490, KPNIH29_19965; purine/pyrimidine-nucleoside phosphorylase: KPNIH29_05585.
Step 3: Guanine <=> Xanthine. Guanine + H2O <=> Xanthine + Ammonia (R01676, EC 3.5.4.3). Catalysed by guanine deaminase: KPNIH29_13795, KPNIH29_18980.
Step 4: Xanthine <=> Urate. Reaction R02103 or R02107.

Toluene degradation, toluene => benzoate (module M00538, partly present):
Step 1: Toluene <=> Benzyl alcohol. Reaction R02550.
